One subsystem of Path2Models BMID000000142333, a genome-scale metabolic model of Lactobacillus delbrueckii subsp. bulgaricus (strain 2038): 7 reactions and 1 gene.
The model assigns no subsystems; reactions are grouped by the KEGG pathway of their KEGG reaction, so a group may be only a fragment of its pathway. Arrows are two-way because the pipeline did not curate directions.

1. L-Valine:pyruvate aminotransferase, EC 2.6.1.66
   3-methyl-2-oxobutanoate + L-alanine zwitterion <-> L-valine zwitterion + pyruvate  (intracellular)
   Genes: LBU_1116

2. L-Valine:2-oxoglutarate aminotransferase, EC 2.6.1.42, 2.6.1.6
   3-methyl-2-oxobutanoate + L-glutamate <-> L-valine zwitterion + 2-oxoglutarate  (intracellular)
   Genes: LBU_1116

3. L-Isoleucine:2-oxoglutarate aminotransferase, EC 2.6.1.42, 2.6.1.67
   2-oxoglutarate + L-isoleucine zwitterion <-> (S)-3-methyl-2-oxovalerate + L-glutamate  (intracellular)
   Genes: LBU_1116

4. L-Isoleucine:NAD+ oxidoreductase(deaminating), EC 1.4.1.9
   H2O + L-isoleucine zwitterion + NAD(+) <-> H(+) + NADH(2-) + NH4(+) + (S)-3-methyl-2-oxovalerate  (intracellular)
   Genes: LBU_1116

5. L-leucine:NAD+ oxidoreductase (deaminating), EC 1.4.1.9
   H(+) + NADH(2-) + NH4(+) + 4-methyl-2-oxopentanoate <-> L-leucine zwitterion + H2O + NAD(+)  (intracellular)
   Genes: LBU_1116

6. L-Leucine:2-oxoglutarate aminotransferase, EC 2.6.1.42, 2.6.1.6, 2.6.1.67
   4-methyl-2-oxopentanoate + L-glutamate <-> L-leucine zwitterion + 2-oxoglutarate  (intracellular)
   Genes: LBU_1116

7. L-Valine:NAD+ oxidoreductase(deaminating), EC 1.4.1.23, 1.4.1.9
   H(+) + NADH(2-) + NH4(+) + 3-methyl-2-oxobutanoate <-> L-valine zwitterion + H2O + NAD(+)  (intracellular)
   Genes: LBU_1116

Subsystem: Valine, leucine and isoleucine biosynthesis